One subsystem of AGORA2 Escherichia coli O26 H11 str CVM9942, a genome-scale metabolic model of Escherichia coli O26 H11 str CVM9942, version 2.01: 12 reactions and 7 genes.

1. Cytosine Deaminase, EC 3.5.4.1
   cytosine + H2O + H+ → Ammonium + uracil  (cytosol)
   Genes: BC14_RS22295
   Rhea 20608; KEGG R00974; MetaNetX MNXR96927

2. Pyrimidine-Nucleoside Phosphorylase (Uracil), EC 2.4.2.2, 2.4.2.3
   phosphate + Uridine ⇌ alpha-D-Ribose 1-phosphate + uracil  (cytosol)
   Genes: BC14_RS18740
   Rhea 24391; KEGG R01876; MetaNetX MNXR103377

3. DUTP Diphosphatase, EC 3.6.1.-, 3.6.1.23, 3.6.1.9
   dUTP + H2O → dUMP + H+ + Diphosphate  (cytosol)
   Genes: BC14_RS22745
   Rhea 10251; KEGG R02100; MetaNetX MNXR97822

4. 5-Nucleotidase (dUMP), EC 3.1.3.5, 3.1.3.89
   dUMP + H2O → Deoxyuridine + phosphate  (cytosol)
   Genes: BC14_RS09020 or BC14_RS21065
   Rhea 29358; KEGG R02102; MetaNetX MNXR102028

5. 5-Methylcytosine aminohydrolase, EC 3.5.4.1
   5-Methylcytosine + H2O + H+ → Ammonium + Thymine  (cytosol)
   Genes: BC14_RS22295
   MetaNetX MNXR83288

6. Thymidine Phosphorylase, EC 2.4.2.2, 2.4.2.4
   phosphate + Thymidine ⇌ 2-Deoxy-D-ribose 1-phosphate + Thymine  (cytosol)
   Genes: BC14_RS00780
   KEGG R01570; MetaNetX MNXR104887

7. 5-Nucleotidase (UMP), EC 3.1.3.5
   H2O + UMP → phosphate + Uridine  (cytosol)
   Genes: BC14_RS09020
   Rhea 29362; KEGG R00963; MetaNetX MNXR102032

8. 5-Nucleotidase (dCMP), EC 3.1.3.5, 3.1.3.89
   dCMP + H2O → Deoxycytidine + phosphate  (cytosol)
   Genes: BC14_RS09020
   Rhea 29366; KEGG R01664; MetaNetX MNXR102033

9. Deoxycytidine Deaminase, EC 3.5.4.5
   Deoxycytidine + H2O + H+ → Deoxyuridine + Ammonium  (cytosol)
   Genes: BC14_RS17565
   Rhea 13436; KEGG R02485; MetaNetX MNXR97207

10. 5-Nucleotidase (CMP), EC 3.1.3.5, 3.1.3.91
   CMP + H2O → Cytidine + phosphate  (cytosol)
   Genes: BC14_RS09020
   Rhea 29370; KEGG R00511; MetaNetX MNXR102034

11. Cytidine Deaminase, EC 3.5.4.5
   Cytidine + H2O + H+ → Ammonium + Uridine  (cytosol)
   Genes: BC14_RS17565
   Rhea 16072; KEGG R01878; MetaNetX MNXR97039

12. 5-Nucleotidase (dTMP), EC 3.1.3.35, 3.1.3.5, 3.1.3.89
   dTMP + H2O → phosphate + Thymidine  (cytosol)
   Genes: BC14_RS09020
   Rhea 11083; KEGG R01569; MetaNetX MNXR102035

Genes: BC14_RS22295, BC14_RS17565, BC14_RS22745, BC14_RS09020, BC14_RS21065, BC14_RS18740, BC14_RS00780

Subsystem: Pyrimidine catabolism